One subsystem of SRR9206099.asm1 (Gibbons-Lab/2021_microbiome_course_data), a genome-scale metabolic model of an organism or community that the file does not name: 35 reactions and 22 genes.
The model file names no subsystems; reactions are grouped by the subsystem or pathway that their identifiers have in BiGG, VMH, KEGG or MetaCyc, so a group may be only a fragment of its pathway.

1. 4-aminobutyrate transaminase, EC 2.6.1.19
   4-Aminobutanoate + 2-Oxoglutarate → L-Glutamate + Succinic semialdehyde  (cytosol)
   Genes: k141_79_70

2. N-acetylglutamate synthase, EC 2.3.1.1
   Acetyl-CoA + L-Glutamate → N-Acetyl-L-glutamate + CoA + H+  (cytosol)

3. Acetylglutamate kinase, EC 2.7.2.8
   N-Acetyl-L-glutamate + ATP → N-Acetyl-L-glutamyl 5-phosphate + ADP  (cytosol)
   Genes: k141_70_35

4. N-acetyl-g-glutamyl-phosphate reductase, EC 1.2.1.38
   N-Acetyl-L-glutamate 5-semialdehyde + NADP+ + Phosphate ⇌ N-Acetyl-L-glutamyl 5-phosphate + H+ + NADPH  (cytosol)
   Genes: k141_70_38

5. Acetylornithine transaminase, EC 2.6.1.11
   N2-Acetyl-L-ornithine + 2-Oxoglutarate ⇌ N-Acetyl-L-glutamate 5-semialdehyde + L-Glutamate  (cytosol)
   Genes: k141_70_37 or k141_79_70

6. Glutamate 5-kinase, EC 2.7.2.11
   ATP + L-Glutamate → ADP + L-Glutamate 5-phosphate  (cytosol)
   Genes: k141_25_25 or k141_25_26

7. Glutamate-5-semialdehyde dehydrogenase, EC 1.2.1.41
   L-Glutamate 5-phosphate + H+ + NADPH → L-Glutamate 5-semialdehyde + NADP+ + Phosphate  (cytosol)
   Genes: k141_25_26

8. L-glutamate 5-semialdehyde dehydratase (spontaneous)
   L-Glutamate 5-semialdehyde → 1-Pyrroline-5-carboxylate + H2O + H+  (cytosol)
   Genes: none (spontaneous)

9. Pyrroline-5-carboxylate reductase, EC 1.5.1.2
   1-Pyrroline-5-carboxylate + 2 H+ + NADPH → NADP+ + L-Proline  (cytosol)
   Genes: k141_58_10

10. Ornithine cyclodeaminase, EC 4.3.1.12
   Ornithine ⇌ Ammonium + L-Proline  (cytosol)
   Genes: k141_78_27

11. Pyrroline-5-carboxylate reductase(nadh), EC 1.5.1.2, 1.5.99.8
   1-Pyrroline-5-carboxylate + 2 H+ + NADH → NAD+ + L-Proline  (cytosol)
   Genes: k141_58_10

12. Ornithine transaminase, EC 2.6.1.13
   2-Oxoglutarate + Ornithine ⇌ L-Glutamate 5-semialdehyde + L-Glutamate  (cytosol)
   Genes: k141_70_37 or k141_79_70

13. Glutamate 5 semialdehyde dehydrogenase, EC 1.2.1.41
   L-Glutamate 5-phosphate + H+ + NADH → L-Glutamate 5-semialdehyde + NAD+ + Phosphate  (cytosol)
   Genes: k141_25_26

14. Acetylornithine deacetylase, EC 3.5.1.14, 3.5.1.16
   N2-Acetyl-L-ornithine + H2O → Acetate + Ornithine  (cytosol)
   Genes: k141_19_13

15. Ornithine carbamoyltransferase, EC 2.1.3.3
   Carbamoyl phosphate + Ornithine ⇌ L-Citrulline + H+ + Phosphate  (cytosol)
   Genes: k141_124_95 or k141_70_36

16. Argininosuccinate synthase, EC 6.3.4.5
   L-Aspartate + ATP + L-Citrulline → AMP + N(omega)-(L-Arginino)succinate + H+ + Diphosphate  (cytosol)
   Genes: k141_70_33 or k141_70_39

17. Argininosuccinate lyase, EC 4.3.2.1
   N(omega)-(L-Arginino)succinate ⇌ L-Arginine + Fumarate  (cytosol)
   Genes: k141_70_33

18. Arginine decarboxylase, EC 4.1.1.19
   L-Arginine + H+ → Agmatine + CO2  (cytosol)
   Genes: k141_27_17

19. Agmatinase, EC 3.5.3.11
   Agmatine + H2O → Putrescine + Urea  (cytosol)
   Genes: k141_24_66

20. Putrescine Transaminase, EC 2.6.1.29, 2.6.1.82
   2-Oxoglutarate + Putrescine → 4-Aminobutanal + L-Glutamate  (cytosol)
   Genes: k141_79_70

21. Spermidine synthase, EC 2.5.1.16
   S-Adenosylmethioninamine + Putrescine → 5-Methylthioadenosine + H+ + Spermidine  (cytosol)

22. 5  methylthioadenosine phosphorylase, EC 2.4.2.28
   5-Methylthioadenosine + Phosphate → 5-Methylthio-5-deoxy-D-ribose 1-phosphate + Adenine  (cytosol)
   Genes: k141_33_74

23. 5-methylthioribose-1-phosphate isomerase, EC 5.3.1.23
   5-Methylthio-5-deoxy-D-ribose 1-phosphate ⇌ 5-Methylthio-5-deoxy-D-ribulose 1-phosphate  (cytosol)

24. 5-Methylthio-5-deoxy-D-ribulose 1-phosphate dehydratase, EC 4.2.1.109
   5-Methylthio-5-deoxy-D-ribulose 1-phosphate → 2,3-diketo-5-methylthio-1-phosphopentane + H2O  (cytosol)

25. 2,3-diketo-5-methylthio-1-phosphopentane degradation reaction
   2,3-diketo-5-methylthio-1-phosphopentane + 3 H2O + 2 NAD+ → 2-keto-4-methylthiobutyrate + Formate + 4 H+ + 2 NADH + Phosphate  (cytosol)

26. Arginine racemase
   L-Arginine ⇌ D-Arginine  (cytosol)
   Genes: k141_73_5

27. Ornithine Decarboxylase, EC 4.1.1.17
   H+ + Ornithine → CO2 + Putrescine  (cytosol)
   Genes: k141_27_17

28. Adenosylmethionine decarboxylase, EC 4.1.1.50
   S-Adenosyl-L-methionine + H+ → S-Adenosylmethioninamine + CO2  (cytosol)

29. Aminopeptidase (pro-gly)
   H2O + L-Prolinylglycine → Glycine + L-Proline  (cytosol)
   Genes: k141_138_31

30. Arginine decarboxylase, EC 4.1.1.19
   L-Arginine + H+ → Agmatine + CO2  (periplasm)
   Genes: k141_27_17

31. Carbamoyl-phosphate synthase (glutamine-hydrolysing), EC 6.3.5.5
   2 ATP + L-Glutamine + H2O + Bicarbonate → 2 ADP + Carbamoyl phosphate + L-Glutamate + 2 H+ + Phosphate  (cytosol)
   Genes: k141_124_87 or k141_124_88 or k141_124_95 or (k141_124_87 and k141_124_88)

32. L hydroxyproline reductase  NAD, EC 1.5.1.12, 1.5.1.2
   L 1 Pyrroline 3 hydroxy 5 carboxylate + 2 H+ + NADH → Trans 4 Hydroxy L proline + NAD+  (cytosol)
   Genes: k141_58_10

33. L hydroxyproline reductase  NADP, EC 1.5.1.12, 1.5.1.2
   L 1 Pyrroline 3 hydroxy 5 carboxylate + 2 H+ + NADPH ⇌ Trans 4 Hydroxy L proline + NADP+  (cytosol)
   Genes: k141_58_10

34. PY5CDHE
   L 1 Pyrroline 3 hydroxy 5 carboxylate + 2 H2O + NADP+ → L erythro 4 Hydroxyglutamate + H+ + NADPH  (cytosol)

35. L erythro 4 Hydroxyglutamate2 oxoglutarate aminotransferase, EC 2.6.1.23
   2-Oxoglutarate + L erythro 4 Hydroxyglutamate → 4 Hydroxy 2 oxoglutarate + L-Glutamate  (cytosol)
   Genes: k141_24_140 or k141_27_131

Genes: k141_79_70, k141_70_35, k141_19_13, k141_70_37, k141_24_66, k141_70_38, k141_138_31, k141_27_17, k141_73_5, k141_70_33, k141_70_39, k141_124_87, k141_124_88, k141_124_95, k141_24_140, k141_27_131, k141_25_26, k141_25_25, k141_58_10, k141_33_74, k141_70_36, k141_78_27

Subsystem: Arginine and proline metabolism